# Thiazole Biosynthesis I (SMP0471083)

Organism: Alistipes putredinis DSM 17216
Category: Metabolite Pathway / Metabolic
Propagated by homology from SMP0002055

## Description
This pathway demonstrate the biosynthesis of thiazole moiety in E.coli K-12 strain and Salmonella enterica serovar Typhimurium. L-Tyrosine is generated from tyrosine biosynthesis. With S-Adenosylmethionine and NADPH, L-Tyrosine can be catalyzed into four different small molecules: 4-methylcatechol, dehydroglycine, 5'-deoxyadenosine and L-methionine as well as NADP by dehydroglycine synthase (encoded by thiH gene). Meanwhile, 1-deoxyxylulose-5-phosphate synthase (encoded by dxs gene) catalyzes pyruvic acid and D-Glyceraldehyde 3-phosphate into 1-Deoxy-D-xylulose 5-phosphate. The final reaction of the pathway is facilitated by thiazole synthase (encoded by thiG and thiH), which require a thiocarboxy-[ThiS-Protein], 1-deoxy-D-xylulose 5-phosphate and 2-iminoacetate to form 2-((2R,5Z)-2-Carboxy-4-methylthiazol-5(2H)-ylidene)ethyl phosphate for Thiamin Diphosphate Biosynthesis, as well as a ThiS sulfur-carrier protein and water.